Thiamine metabolism in Lactiplantibacillus plantarum
Subsystem of Lactobacillus plantarum strain FlyG10.1.9 (Tjmoutinho/Lactobacillus), a genome-scale metabolic model of Lactiplantibacillus plantarum. It holds 8 reactions and 9 genes.
The model file names no subsystems; reactions are grouped by the subsystem or pathway that their identifiers have in BiGG, VMH, KEGG or MetaCyc, so a group may be only a fragment of its pathway.

- ATP + Thiamin <=> AMP + TPP + H+ in the cytosol. ATP:thiamine diphosphotransferase (EC 2.7.6.2), encoded by 1590_._616_._peg_._62.
- ATP + H+ + Thiamine phosphate <=> ADP + TPP in the cytosol. ATP:thiamin-phosphate phosphotransferase (EC 2.7.4.16), encoded by 1590_._616_._peg_._165 or 1590_._616_._peg_._166.
- H2O + Thiamin => H+ + Toxopyrimidine + 4-Methyl-5--2-hydroxyethyl-thiazole in the cytosol. Thiamin hydrolase (EC 3.5.99.2), encoded by 1590_._616_._peg_._1538.
- ATP + Toxopyrimidine <=> ADP + H+ + 4-Amino-5-phosphomethyl-2-methylpyrimidine in the cytosol. ATP:4-amino-5-hydroxymethyl-2-methylpyrimidine 5-phosphotransferase (EC 2.7.1.49), encoded by 1590_._616_._peg_._1644.
- ATP + H+ + 4-Amino-5-phosphomethyl-2-methylpyrimidine <=> ADP + 4-Amino-2-methyl-5-diphosphomethylpyrimidine in the cytosol. ATP:4-amino-2-methyl-5-phosphomethylpyrimidine phosphotransferase (EC 2.7.4.7), encoded by 1590_._616_._peg_._1644.
- 4-Methyl-5--2-phosphoethyl-thiazole + 4-Amino-2-methyl-5-diphosphomethylpyrimidine <=> PPi + Thiamine phosphate in the cytosol. 2-methyl-4-amino-5-hydroxymethylpyrimidine-diphosphate:4-methyl-5-(2-phosphoethyl)-thiazole 2-methyl-4-aminopyridine-5-methenyltransferase (EC 2.5.1.3), encoded by 1590_._616_._peg_._1643.
- ATP + 4-Methyl-5--2-hydroxyethyl-thiazole <=> ADP + H+ + 4-Methyl-5--2-phosphoethyl-thiazole in the cytosol. ATP:4-methyl-5-(2-hydroxyethyl)-thiazole 2-phosphotransferase (EC 2.7.1.50), encoded by 1590_._616_._peg_._1645.
- Pyruvate + H+ + Glyceraldehyde3-phosphate => CO2 + 1-deoxy-D-xylulose5-phosphate in the cytosol. 1-Deoxy-D-xylulose-5-phosphate pyruvate-lyase (carboxylating) (EC 2.2.1.7), encoded by 1590_._616_._peg_._2404 or 1590_._616_._peg_._2405.

Genes: 1590_._616_._peg_._1643, 1590_._616_._peg_._1644, 1590_._616_._peg_._62, 1590_._616_._peg_._1538, 1590_._616_._peg_._2404, 1590_._616_._peg_._2405, 1590_._616_._peg_._1645, 1590_._616_._peg_._165, 1590_._616_._peg_._166